One subsystem of Model Exported from COBRA Toolbox (hongzhonglu/yeast_GEM_multi_omics_analysis), a genome-scale metabolic model of Saccharomyces cerevisiae S288C: 88 reactions and 18 genes.

reaction | equation | compartment | EC | gene rule | PMID
glycerol-3-phosphatase | glycerol 3-phosphate + H2O → glycerol + phosphate | cytoplasm | - | GPP2 [YER062C] or GPP1 [YIL053W] | -
glycerol-3-phosphate acyltransferase (16:0), ER membrane | 2 H+ + palmitoyl-CoA + glycerol 3-phosphate → CoA + 1-acyl-sn-glycerol 3-phosphate (16:0) | cytoplasm | - | SCT1 [YBL011W] or GPT2 [YKR067W] | -
1-acyl-sn-glycerol-3-phosphate acyltransferase (1-16:0, 2-16:1), ER membrane | palmitoleoyl-CoA(4-) + 1-acyl-sn-glycerol 3-phosphate (16:0) → CoA + phosphatidate (1-16:0, 2-16:1) | cytoplasm | - | ALE1 [YOR175C] | -
glycerol-3-phosphate acyltransferase (16:1), ER membrane | 2 H+ + palmitoleoyl-CoA(4-) + glycerol 3-phosphate → CoA + 1-acyl-sn-glycerol 3-phosphate (16:1) | cytoplasm | - | SCT1 [YBL011W] or GPT2 [YKR067W] | -
1-acyl-sn-glycerol-3-phosphate acyltransferase (1-16:1, 2-16:1), ER membrane | palmitoleoyl-CoA(4-) + 1-acyl-sn-glycerol 3-phosphate (16:1) → CoA + phosphatidate (1-16:1, 2-16:1) | cytoplasm | - | ALE1 [YOR175C] | -
PA phosphatase (1-16:1, 2-16:1), ER membrane | H2O + phosphatidate (1-16:1, 2-16:1) → 2 H+ + phosphate + diglyceride (1-16:1, 2-16:1) | cytoplasm | - | PAH1 [YMR165C] | -
diacylglycerol acyltransferase (1-16:1, 2-16:1, 3-16:1), ER membrane | palmitoleoyl-CoA(4-) + diglyceride (1-16:1, 2-16:1) → CoA + triglyceride (1-16:1, 2-16:1, 3-16:1) | cytoplasm | - | ARE1 [YCR048W] or ARE2 [YNR019W] or DGA1 [YOR245C] | -
diacylglycerol acyltransferase (1-16:1, 2-16:1, 3-18:0), ER membrane | stearoyl-CoA + diglyceride (1-16:1, 2-16:1) → CoA + triglyceride (1-16:1, 2-16:1, 3-18:0) | cytoplasm | - | ARE1 [YCR048W] or ARE2 [YNR019W] or DGA1 [YOR245C] | -
dihydroxyacetone phosphate acyltransferase (16:0), ER membrane | 2 H+ + palmitoyl-CoA + dihydroxyacetone phosphate → CoA + acylglycerone phosphate (16:0) | cytoplasm | - | SCT1 [YBL011W] or GPT2 [YKR067W] | -
dihydroxyacetone phosphate acyltransferase (16:1), ER membrane | 2 H+ + palmitoleoyl-CoA(4-) + dihydroxyacetone phosphate → CoA + acylglycerone phosphate (16:1) | cytoplasm | - | SCT1 [YBL011W] or GPT2 [YKR067W] | -
glycerol-3-phosphate acyltransferase (16:0), lipid particle | glycerol 3-phosphate + 2 H+ + palmitoyl-CoA → CoA + 1-acyl-sn-glycerol 3-phosphate (16:0) | cytoplasm | - | GPT2 [YKR067W] | -
1-acyl-sn-glycerol-3-phosphate acyltransferase (1-16:0, 2-18:1), lipid particle | oleoyl-CoA + 1-acyl-sn-glycerol 3-phosphate (16:0) → CoA + phosphatidate (1-16:0, 2-18:1) | cytoplasm | - | SLC1 [YDL052C] or TGL4 [YKR089C] or TGL5 [YOR081C] | -
glycerol-3-phosphate acyltransferase (16:1), lipid particle | glycerol 3-phosphate + 2 H+ + palmitoleoyl-CoA(4-) → CoA + 1-acyl-sn-glycerol 3-phosphate (16:1) | cytoplasm | - | GPT2 [YKR067W] | -
1-acyl-sn-glycerol-3-phosphate acyltransferase (1-16:1, 2-18:1), lipid particle | oleoyl-CoA + 1-acyl-sn-glycerol 3-phosphate (16:1) → CoA + phosphatidate (1-16:1, 2-18:1) | cytoplasm | - | SLC1 [YDL052C] or TGL4 [YKR089C] or TGL5 [YOR081C] | -
glycerol-3-phosphate acyltransferase (18:0), lipid particle | glycerol 3-phosphate + 2 H+ + stearoyl-CoA → CoA + 1-acyl-sn-glycerol 3-phosphate (18:0) | cytoplasm | - | GPT2 [YKR067W] | -
1-acyl-sn-glycerol-3-phosphate acyltransferase (1-18:0, 2-18:1), lipid particle | oleoyl-CoA + 1-acyl-sn-glycerol 3-phosphate (18:0) → CoA + phosphatidate (1-18:0, 2-18:1) | cytoplasm | - | SLC1 [YDL052C] or TGL4 [YKR089C] or TGL5 [YOR081C] | -
1-acyl-sn-glycerol-3-phosphate acyltransferase (1-18:0, 2-16:1), ER membrane | palmitoleoyl-CoA(4-) + 1-acyl-sn-glycerol 3-phosphate (18:0) → CoA + phosphatidate (1-18:0, 2-16:1) | cytoplasm | - | ALE1 [YOR175C] | -
1-acyl-sn-glycerol-3-phosphate acyltransferase (1-18:1, 2-18:1), lipid particle | oleoyl-CoA + 1-acyl-sn-glycerol 3-phosphate (18:1) → CoA + phosphatidate (1-18:1, 2-18:1) | cytoplasm | - | SLC1 [YDL052C] or TGL4 [YKR089C] or TGL5 [YOR081C] | -
PA phosphatase (1-18:0, 2-18:1), ER membrane | H2O + phosphatidate (1-18:0, 2-18:1) → 2 H+ + phosphate + diglyceride (1-18:0, 2-18:1) | cytoplasm | - | PAH1 [YMR165C] | -
PE (1-16:0, 2-16:1) diacylglycerol (1-18:0, 2-16:1) acyltransferase, ER membrane | diglyceride (1-18:0, 2-16:1) + phosphatidylethanolamine (1-16:0, 2-16:1) ⇌ triglyceride (1-18:0, 2-16:1, 3-16:1) + 1-acylglycerophosphoethanolamine (16:0) | cytoplasm | - | LRO1 [YNR008W] | -
TAG lipase (1-16:0, 2-16:1, 3-16:0), lipid particle | triglyceride (1-16:0, 2-16:1, 3-16:0) + H2O → H+ + palmitate + diglyceride (1-16:0, 2-16:1) | cytoplasm | - | LDH1 [YBR204C] or TGL4 [YKR089C] or TGL3 [YMR313C] or TGL5 [YOR081C] or ATG15 [YCR068W] | -
TAG lipase (1-16:0, 2-16:1, 3-16:1), lipid particle | triglyceride (1-16:0, 2-16:1, 3-16:1) + H2O → H+ + palmitoleate + diglyceride (1-16:0, 2-16:1) | cytoplasm | - | LDH1 [YBR204C] or TGL4 [YKR089C] or TGL3 [YMR313C] or TGL5 [YOR081C] | -
TAG lipase (1-16:0, 2-16:1, 3-18:0), lipid particle | triglyceride (1-16:0, 2-16:1, 3-18:0) + H2O → H+ + stearate + diglyceride (1-16:0, 2-16:1) | cytoplasm | - | LDH1 [YBR204C] or TGL4 [YKR089C] or TGL3 [YMR313C] or TGL5 [YOR081C] | -
TAG lipase (1-16:0, 2-16:1, 3-18:1), lipid particle | triglyceride (1-16:0, 2-16:1, 3-18:1) + H2O → H+ + oleate + diglyceride (1-16:0, 2-16:1) | cytoplasm | - | LDH1 [YBR204C] or TGL4 [YKR089C] or TGL3 [YMR313C] or TGL5 [YOR081C] | -
TAG lipase (1-16:1, 2-16:1, 3-16:0), lipid particle | triglyceride (1-16:1, 2-16:1, 3-16:0) + H2O → H+ + palmitate + diglyceride (1-16:1, 2-16:1) | cytoplasm | - | LDH1 [YBR204C] or TGL4 [YKR089C] or TGL3 [YMR313C] or TGL5 [YOR081C] | -
TAG lipase (1-16:1, 2-16:1, 3-16:1), lipid particle | triglyceride (1-16:1, 2-16:1, 3-16:1) + H2O → H+ + palmitoleate + diglyceride (1-16:1, 2-16:1) | cytoplasm | - | LDH1 [YBR204C] or TGL4 [YKR089C] or TGL3 [YMR313C] or TGL5 [YOR081C] | -
TAG lipase (1-16:1, 2-16:1, 3-18:0), lipid particle | triglyceride (1-16:1, 2-16:1, 3-18:0) + H2O → H+ + stearate + diglyceride (1-16:1, 2-16:1) | cytoplasm | - | LDH1 [YBR204C] or TGL4 [YKR089C] or TGL3 [YMR313C] or TGL5 [YOR081C] | -
TAG lipase (1-16:1, 2-16:1, 3-18:1), lipid particle | triglyceride (1-16:1, 2-16:1, 3-18:1) + H2O → H+ + oleate + diglyceride (1-16:1, 2-16:1) | cytoplasm | - | LDH1 [YBR204C] or TGL4 [YKR089C] or TGL3 [YMR313C] or TGL5 [YOR081C] | -
TAG lipase (1-18:0, 2-16:1, 3-16:0), lipid particle | triglyceride (1-18:0, 2-16:1, 3-16:0) + H2O → H+ + palmitate + diglyceride (1-18:0, 2-16:1) | cytoplasm | - | LDH1 [YBR204C] or TGL4 [YKR089C] or TGL3 [YMR313C] or TGL5 [YOR081C] | -
TAG lipase (1-18:0, 2-16:1, 3-16:1), lipid particle | triglyceride (1-18:0, 2-16:1, 3-16:1) + H2O → H+ + palmitoleate + diglyceride (1-18:0, 2-16:1) | cytoplasm | - | LDH1 [YBR204C] or TGL4 [YKR089C] or TGL3 [YMR313C] or TGL5 [YOR081C] | -
TAG lipase (1-18:0, 2-16:1, 3-18:0), lipid particle | triglyceride (1-18:0, 2-16:1, 3-18:0) + H2O → H+ + stearate + diglyceride (1-18:0, 2-16:1) | cytoplasm | - | LDH1 [YBR204C] or TGL4 [YKR089C] or TGL3 [YMR313C] or TGL5 [YOR081C] | -
TAG lipase (1-18:0, 2-16:1, 3-18:1), lipid particle | triglyceride (1-18:0, 2-16:1, 3-18:1) + H2O → H+ + oleate + diglyceride (1-18:0, 2-16:1) | cytoplasm | - | LDH1 [YBR204C] or TGL4 [YKR089C] or TGL3 [YMR313C] or TGL5 [YOR081C] | -
TAG lipase (1-18:1, 2-16:1, 3-16:0), lipid particle | triglyceride (1-18:1, 2-16:1, 3-16:0) + H2O → H+ + palmitate + diglyceride (1-18:1, 2-16:1) | cytoplasm | - | LDH1 [YBR204C] or TGL4 [YKR089C] or TGL3 [YMR313C] or TGL5 [YOR081C] | -
TAG lipase (1-18:1, 2-16:1, 3-16:1), lipid particle | triglyceride (1-18:1, 2-16:1, 3-16:1) + H2O → H+ + palmitoleate + diglyceride (1-18:1, 2-16:1) | cytoplasm | - | LDH1 [YBR204C] or TGL4 [YKR089C] or TGL3 [YMR313C] or TGL5 [YOR081C] | -
TAG lipase (1-18:1, 2-16:1, 3-18:0), lipid particle | triglyceride (1-18:1, 2-16:1, 3-18:0) + H2O → H+ + stearate + diglyceride (1-18:1, 2-16:1) | cytoplasm | - | LDH1 [YBR204C] or TGL4 [YKR089C] or TGL3 [YMR313C] or TGL5 [YOR081C] | -
TAG lipase (1-18:1, 2-16:1, 3-18:1), lipid particle | triglyceride (1-18:1, 2-16:1, 3-18:1) + H2O → H+ + oleate + diglyceride (1-18:1, 2-16:1) | cytoplasm | - | LDH1 [YBR204C] or TGL4 [YKR089C] or TGL3 [YMR313C] or TGL5 [YOR081C] | -
TAG lipase (1-16:0, 2-18:1, 3-16:0), lipid particle | triglyceride (1-16:0, 2-18:1, 3-16:0) + H2O → H+ + palmitate + diglyceride (1-16:0, 2-18:1) | cytoplasm | - | LDH1 [YBR204C] or TGL4 [YKR089C] or TGL3 [YMR313C] or TGL5 [YOR081C] | -
TAG lipase (1-16:0, 2-18:1, 3-16:1), lipid particle | triglyceride (1-16:0, 2-18:1, 3-16:1) + H2O → H+ + palmitoleate + diglyceride (1-16:0, 2-18:1) | cytoplasm | - | LDH1 [YBR204C] or TGL4 [YKR089C] or TGL3 [YMR313C] or TGL5 [YOR081C] | -
TAG lipase (1-16:0, 2-18:1, 3-18:0), lipid particle | triglyceride (1-16:0, 2-18:1, 3-18:0) + H2O → H+ + stearate + diglyceride (1-16:0, 2-18:1) | cytoplasm | - | LDH1 [YBR204C] or TGL4 [YKR089C] or TGL3 [YMR313C] or TGL5 [YOR081C] | -
TAG lipase (1-16:0, 2-18:1, 3-18:1), lipid particle | triglyceride (1-16:0, 2-18:1, 3-18:1) + H2O → H+ + oleate + diglyceride (1-16:0, 2-18:1) | cytoplasm | - | LDH1 [YBR204C] or TGL4 [YKR089C] or TGL3 [YMR313C] or TGL5 [YOR081C] | -
TAG lipase (1-16:1, 2-18:1, 3-16:0), lipid particle | triglyceride (1-16:1, 2-18:1, 3-16:0) + H2O → H+ + palmitate + diglyceride (1-16:1, 2-18:1) | cytoplasm | - | LDH1 [YBR204C] or TGL4 [YKR089C] or TGL3 [YMR313C] or TGL5 [YOR081C] | -
TAG lipase (1-16:1, 2-18:1, 3-16:1), lipid particle | triglyceride (1-16:1, 2-18:1, 3-16:1) + H2O → H+ + palmitoleate + diglyceride (1-16:1, 2-18:1) | cytoplasm | - | LDH1 [YBR204C] or TGL4 [YKR089C] or TGL3 [YMR313C] or TGL5 [YOR081C] | -
TAG lipase (1-16:1, 2-18:1, 3-18:0), lipid particle | triglyceride (1-16:1, 2-18:1, 3-18:0) + H2O → H+ + stearate + diglyceride (1-16:1, 2-18:1) | cytoplasm | - | LDH1 [YBR204C] or TGL4 [YKR089C] or TGL3 [YMR313C] or TGL5 [YOR081C] | -
TAG lipase (1-16:1, 2-18:1, 3-18:1), lipid particle | triglyceride (1-16:1, 2-18:1, 3-18:1) + H2O → H+ + oleate + diglyceride (1-16:1, 2-18:1) | cytoplasm | - | LDH1 [YBR204C] or TGL4 [YKR089C] or TGL3 [YMR313C] or TGL5 [YOR081C] | -
TAG lipase (1-18:0, 2-18:1, 3-16:0), lipid particle | triglyceride (1-18:0, 2-18:1, 3-16:0) + H2O → H+ + palmitate + diglyceride (1-18:0, 2-18:1) | cytoplasm | - | LDH1 [YBR204C] or TGL4 [YKR089C] or TGL3 [YMR313C] or TGL5 [YOR081C] | -
TAG lipase (1-18:0, 2-18:1, 3-16:1), lipid particle | triglyceride (1-18:0, 2-18:1, 3-16:1) + H2O → H+ + palmitoleate + diglyceride (1-18:0, 2-18:1) | cytoplasm | - | LDH1 [YBR204C] or TGL4 [YKR089C] or TGL3 [YMR313C] or TGL5 [YOR081C] | -
TAG lipase (1-18:0, 2-18:1, 3-18:0), lipid particle | triglyceride (1-18:0, 2-18:1, 3-18:0) + H2O → H+ + stearate + diglyceride (1-18:0, 2-18:1) | cytoplasm | - | LDH1 [YBR204C] or TGL4 [YKR089C] or TGL3 [YMR313C] or TGL5 [YOR081C] | -
TAG lipase (1-18:0, 2-18:1, 3-18:1), lipid particle | triglyceride (1-18:0, 2-18:1, 3-18:1) + H2O → H+ + oleate + diglyceride (1-18:0, 2-18:1) | cytoplasm | - | LDH1 [YBR204C] or TGL4 [YKR089C] or TGL3 [YMR313C] or TGL5 [YOR081C] | -
TAG lipase (1-18:1, 2-18:1, 3-16:0), lipid particle | triglyceride (1-18:1, 2-18:1, 3-16:0) + H2O → H+ + palmitate + diglyceride (1-18:1, 2-18:1) | cytoplasm | - | LDH1 [YBR204C] or TGL4 [YKR089C] or TGL3 [YMR313C] or TGL5 [YOR081C] | -
TAG lipase (1-18:1, 2-18:1, 3-16:1), lipid particle | triglyceride (1-18:1, 2-18:1, 3-16:1) + H2O → H+ + palmitoleate + diglyceride (1-18:1, 2-18:1) | cytoplasm | - | LDH1 [YBR204C] or TGL4 [YKR089C] or TGL3 [YMR313C] or TGL5 [YOR081C] | -
TAG lipase (1-18:1, 2-18:1, 3-18:0), lipid particle | triglyceride (1-18:1, 2-18:1, 3-18:0) + H2O → H+ + stearate + diglyceride (1-18:1, 2-18:1) | cytoplasm | - | LDH1 [YBR204C] or TGL4 [YKR089C] or TGL3 [YMR313C] or TGL5 [YOR081C] | -
TAG lipase (1-18:1, 2-18:1, 3-18:1), lipid particle | triglyceride (1-18:1, 2-18:1, 3-18:1) + H2O → H+ + oleate + diglyceride (1-18:1, 2-18:1) | cytoplasm | - | LDH1 [YBR204C] or TGL4 [YKR089C] or TGL3 [YMR313C] or TGL5 [YOR081C] | -
PC phospholipase A2 (1-16:0, 2-16:1), lipid particle | H2O + phosphatidylcholine (1-16:0, 2-16:1) → H+ + palmitoleate + 1-acylglycerophosphocholine (16:0) | cytoplasm | - | TGL4 [YKR089C] | -
PC phospholipase A2 (1-16:1, 2-16:1), lipid particle | H2O + phosphatidylcholine (1-16:1, 2-16:1) → H+ + palmitoleate + 1-acylglycerophosphocholine (16:1) | cytoplasm | - | TGL4 [YKR089C] | -
PC phospholipase A2 (1-18:0, 2-16:1), lipid particle | H2O + phosphatidylcholine (1-18:0, 2-16:1) → H+ + palmitoleate + 1-acylglycerophosphocholine (18:0) | cytoplasm | - | TGL4 [YKR089C] | -
PC phospholipase A2 (1-18:1, 2-16:1), lipid particle | H2O + phosphatidylcholine (1-18:1, 2-16:1) → H+ + palmitoleate + 1-acylglycerophosphocholine (18:1) | cytoplasm | - | TGL4 [YKR089C] | -
PC phospholipase A2 (1-16:0, 2-18:1), lipid particle | H2O + phosphatidylcholine (1-16:0, 2-18:1) → H+ + oleate + 1-acylglycerophosphocholine (16:0) | cytoplasm | - | TGL4 [YKR089C] | -
PC phospholipase A2 (1-16:1, 2-18:1), lipid particle | H2O + phosphatidylcholine (1-16:1, 2-18:1) → H+ + oleate + 1-acylglycerophosphocholine (16:1) | cytoplasm | - | TGL4 [YKR089C] | -
PC phospholipase A2 (1-18:0, 2-18:1), lipid particle | H2O + phosphatidylcholine (1-18:0, 2-18:1) → H+ + oleate + 1-acylglycerophosphocholine (18:0) | cytoplasm | - | TGL4 [YKR089C] | -
PC phospholipase A2 (1-18:1, 2-18:1), lipid particle | H2O + phosphatidylcholine (1-18:1, 2-18:1) → H+ + oleate + 1-acylglycerophosphocholine (18:1) | cytoplasm | - | TGL4 [YKR089C] | -
PE phospholipase A2 (1-16:0, 2-16:1), lipid particle | H2O + phosphatidylethanolamine (1-16:0, 2-16:1) → H+ + palmitoleate + 1-acylglycerophosphoethanolamine (16:0) | cytoplasm | - | TGL4 [YKR089C] | -
PE phospholipase A2 (1-16:1, 2-16:1), lipid particle | H2O + phosphatidylethanolamine (1-16:1, 2-16:1) → H+ + palmitoleate + 1-acylglycerophosphoethanolamine (16:1) | cytoplasm | - | TGL4 [YKR089C] | -
PE phospholipase A2 (1-18:0, 2-16:1), lipid particle | H2O + phosphatidylethanolamine (1-18:0, 2-16:1) → H+ + palmitoleate + 1-acylglycerophosphoethanolamine (18:0) | cytoplasm | - | TGL4 [YKR089C] | -
PE phospholipase A2 (1-18:1, 2-16:1), lipid particle | H2O + phosphatidylethanolamine (1-18:1, 2-16:1) → H+ + palmitoleate + 1-acylglycerophosphoethanolamine (18:1) | cytoplasm | - | TGL4 [YKR089C] | -
lysoPE (1-18:1) oleoyl-CoA acyltransferase, lipid particle | oleoyl-CoA + 1-acylglycerophosphoethanolamine (18:1) → CoA + phosphatidylethanolamine (1-18:1, 2-18:1) | cytoplasm | - | TGL3 [YMR313C] | -
PE phospholipase A2 (1-18:1, 2-18:1), lipid particle | H2O + phosphatidylethanolamine (1-18:1, 2-18:1) → H+ + oleate + 1-acylglycerophosphoethanolamine (18:1) | cytoplasm | - | TGL4 [YKR089C] | -
PE phospholipase A2 (1-16:0, 2-18:1), lipid particle | H2O + phosphatidylethanolamine (1-16:0, 2-18:1) → H+ + oleate + 1-acylglycerophosphoethanolamine (16:0) | cytoplasm | - | TGL4 [YKR089C] | -
PE phospholipase A2 (1-16:1, 2-18:1), lipid particle | H2O + phosphatidylethanolamine (1-16:1, 2-18:1) → H+ + oleate + 1-acylglycerophosphoethanolamine (16:1) | cytoplasm | - | TGL4 [YKR089C] | -
PE phospholipase A2 (1-18:0, 2-18:1), lipid particle | H2O + phosphatidylethanolamine (1-18:0, 2-18:1) → H+ + oleate + 1-acylglycerophosphoethanolamine (18:0) | cytoplasm | - | TGL4 [YKR089C] | -
PA kinase (1-16:0, 2-16:1), Golgi membrane | phosphatidate (1-16:0, 2-16:1) + H+ + ATP ⇌ ADP + 1,2-diacylglycerol 3-diphosphate (1-16:0, 2-16:1) | cytoplasm | - | - | -
PA kinase (1-16:1, 2-16:1), Golgi membrane | phosphatidate (1-16:1, 2-16:1) + H+ + ATP ⇌ ADP + 1,2-diacylglycerol 3-diphosphate (1-16:1, 2-16:1) | cytoplasm | - | - | -
PA kinase (1-18:0, 2-16:1), Golgi membrane | phosphatidate (1-18:0, 2-16:1) + H+ + ATP ⇌ ADP + 1,2-diacylglycerol 3-diphosphate (1-18:0, 2-16:1) | cytoplasm | - | - | -
PA kinase (1-18:1, 2-16:1), Golgi membrane | phosphatidate (1-18:1, 2-16:1) + H+ + ATP ⇌ ADP + 1,2-diacylglycerol 3-diphosphate (1-18:1, 2-16:1) | cytoplasm | - | - | -
PA kinase (1-16:0, 2-18:1), Golgi membrane | phosphatidate (1-16:0, 2-18:1) + H+ + ATP ⇌ ADP + 1,2-diacylglycerol 3-diphosphate (1-16:0, 2-18:1) | cytoplasm | - | - | -
PA kinase (1-16:1, 2-18:1), Golgi membrane | phosphatidate (1-16:1, 2-18:1) + H+ + ATP ⇌ ADP + 1,2-diacylglycerol 3-diphosphate (1-16:1, 2-18:1) | cytoplasm | - | - | -
PA kinase (1-18:0, 2-18:1), Golgi membrane | phosphatidate (1-18:0, 2-18:1) + H+ + ATP ⇌ ADP + 1,2-diacylglycerol 3-diphosphate (1-18:0, 2-18:1) | cytoplasm | - | - | -
PA kinase (1-18:1, 2-18:1), Golgi membrane | phosphatidate (1-18:1, 2-18:1) + H+ + ATP ⇌ ADP + 1,2-diacylglycerol 3-diphosphate (1-18:1, 2-18:1) | cytoplasm | - | - | -
PA kinase (1-16:0, 2-16:1), vacuolar membrane | phosphatidate (1-16:0, 2-16:1) + H+ + ATP ⇌ ADP + 1,2-diacylglycerol 3-diphosphate (1-16:0, 2-16:1) | cytoplasm | - | - | -
PA kinase (1-16:1, 2-16:1), vacuolar membrane | phosphatidate (1-16:1, 2-16:1) + H+ + ATP ⇌ ADP + 1,2-diacylglycerol 3-diphosphate (1-16:1, 2-16:1) | cytoplasm | - | - | -
PA kinase (1-18:0, 2-16:1), vacuolar membrane | phosphatidate (1-18:0, 2-16:1) + H+ + ATP ⇌ ADP + 1,2-diacylglycerol 3-diphosphate (1-18:0, 2-16:1) | cytoplasm | - | - | -
PA kinase (1-18:1, 2-16:1), vacuolar membrane | phosphatidate (1-18:1, 2-16:1) + H+ + ATP ⇌ ADP + 1,2-diacylglycerol 3-diphosphate (1-18:1, 2-16:1) | cytoplasm | - | - | -
PA kinase (1-16:0, 2-18:1), vacuolar membrane | phosphatidate (1-16:0, 2-18:1) + H+ + ATP ⇌ ADP + 1,2-diacylglycerol 3-diphosphate (1-16:0, 2-18:1) | cytoplasm | - | - | -
PA kinase (1-16:1, 2-18:1), vacuolar membrane | phosphatidate (1-16:1, 2-18:1) + H+ + ATP ⇌ ADP + 1,2-diacylglycerol 3-diphosphate (1-16:1, 2-18:1) | cytoplasm | - | - | -
PA kinase (1-18:0, 2-18:1), vacuolar membrane | phosphatidate (1-18:0, 2-18:1) + H+ + ATP ⇌ ADP + 1,2-diacylglycerol 3-diphosphate (1-18:0, 2-18:1) | cytoplasm | - | - | -
PA kinase (1-18:1, 2-18:1), vacuolar membrane | phosphatidate (1-18:1, 2-18:1) + H+ + ATP ⇌ ADP + 1,2-diacylglycerol 3-diphosphate (1-18:1, 2-18:1) | cytoplasm | - | - | -
acyl-CoA:sn-glycerol-3-phosphate 1-O-acyltransferase | Acyl-CoA + 1-acyl-sn-glycerol 3-phosphate ⇌ CoA + 1,2-diacyl-sn-glycerol 3-phosphate | cytoplasm | - | ICT1 [YLR099C] or LOA1 [YPR139C] | -
Glycerol-2-phosphate phosphohydrolase | H2O + glycerol 2-phosphate(2-) → glycerol + phosphate | cytoplasm | - | - | -
glycerol-1-phosphate phosphohydrolase | H2O + glycerol 1-phosphate → glycerol + phosphate | cytoplasm | - | GPP1 [YIL053W] or GPP2 [YER062C] | -

Subsystem: Glycerolipid metabolism